One subsystem of AGORA2 Anaerococcus hydrogenalis DSM 7454, a genome-scale metabolic model of Anaerococcus hydrogenalis DSM 7454, version 2.01: 8 reactions and 9 genes.

reaction | equation | compartment | EC | gene rule | PMID
Amylomaltase (maltotriose) | Maltose + maltotriose => D-glucose + Maltotetraose | cytosol | 2.4.1.25 | 561177.4.peg.1185 | -
Amylomaltase (maltotetraose) | Maltose + Maltotetraose => D-glucose + maltopentaose | cytosol | 2.4.1.25 | 561177.4.peg.1185 | -
Amylomaltase (maltopentaose) | Maltose + maltopentaose => D-glucose + Maltohexaose | cytosol | 2.4.1.25 | 561177.4.peg.1185 | -
Amylomaltase (maltohexaose) | Maltose + Maltohexaose => D-glucose + maltoheptaose | cytosol | 2.4.1.25 | 561177.4.peg.1185 | -
beta-fructofuranosidase | H2O + Sucrose 6-phosphate => D-Fructose + D-Glucose 6-phosphate | cytosol | 3.2.1.26 | 561177.4.peg.1373 | -
maltose-6-phosphate hydrolase | H2O + Maltose 6-phosphate => D-Glucose 6-phosphate + D-glucose | cytosol | 3.2.1.122 | 561177.4.peg.1427 or 561177.4.peg.367 | -
Glycogen phosphorylase | Glycogen + H+ + phosphate <=> D-Glucose 1-phosphate + glycogen(n-1) | cytosol | 2.4.1.1 | (561177.4.peg.1083 and 561177.4.peg.1084) or 561177.4.peg.1183 or 561177.4.peg.761 | -
Glycogen synthase ADPGlc | ADP alpha-D-glucoside(2-) + glycogen(n-1) <=> ADP + Glycogen | cytosol | 2.4.1.21 | 561177.4.peg.762 | -

Subsystem: Starch and sucrose metabolism